One subsystem of Path2Models BMID000000140354, a genome-scale metabolic model of Streptomyces cattleya (strain ATCC 35852 / DSM 46488 / JCM 4925 / NBRC 14057 / NRRL 8057): 15 reactions and 30 genes.
The model assigns no subsystems; reactions are grouped by the KEGG pathway of their KEGG reaction, so a group may be only a fragment of its pathway. Arrows are two-way because the pipeline did not curate directions.

reaction | equation | compartment | EC | gene rule | PMID
R07765 | H(+) + NADH(2-) + (2E)-Octadecenoyl-[acp] <=> Octadecanoyl-[acyl-carrier protein] + NAD(+) | intracellular | 1.3.1.93 | SCAT_1015 | -
Acyl-[acyl-carrier-protein],hydrogen-donor:oxygen oxidoreductase | Oleoyl-[acyl-carrier protein] + 2 H2O + an oxidized electron acceptor <=> Octadecanoyl-[acyl-carrier protein] + AH2 + dioxygen | intracellular | 1.14.19.2 | SCAT_2136 | -
steroyl-CoA,hydrogen-donor:oxygen oxidoreductase | 2 H(+) + 2 ferrocytochrome b5 + stearoyl-CoA(4-) + dioxygen <=> 2 ferricytochrome b5 + 2 H2O + oleoyl-CoA(4-) | intracellular | 1.14.19.1 | SCAT_2136 or MetaCyc_GJCM_184_MONOMER or MetaCyc_GJCM_2146_MONOMER or MetaCyc_GJCM_4861_MONOMER | -
Oleoyl-CoA hydrolase | H2O + oleoyl-CoA(4-) <=> H(+) + CoA + oleate | intracellular | 3.1.2.-, 3.1.2.2, 3.1.2.20 | SCAT_0869 or SCAT_1851 or SCAT_p1529 | -
R07762 | CO(2) + 3-Oxostearoyl-[acp] + holo-[acyl-carrier protein] <=> carboxyacetyl-[acyl-carrier protein] + palmitoyl-[acyl-carrier protein] | intracellular | 2.3.1.179, 2.3.1.199, 2.3.1.41 | SCAT_1494 or SCAT_5757 or SCAT_p1254 or SCAT_p1302 | -
R07763 | H(+) + 3-Oxostearoyl-[acp] + NADPH <=> 3-Hydroxyoctadecanoyl-[acp] + NADP(+) | intracellular | 1.1.1.100 | SCAT_0157 or SCAT_0682 or SCAT_1016 or SCAT_1031 or SCAT_1391 or SCAT_1835 or SCAT_3466 or SCAT_5091 or SCAT_5620 or SCAT_p1089 or SCAT_p1459 | -
R07759 | H(+) + 3-oxooctadecanoyl-CoA(4-) + NADPH <=> 3-hydroxyoctadecanoyl-CoA(4-) + NADP(+) | intracellular | 1.1.1.-, 1.1.1.211, 1.1.1.330 | SCAT_0157 or SCAT_0682 or SCAT_1016 or SCAT_1031 or SCAT_1391 or SCAT_1835 or SCAT_3466 or SCAT_5091 or SCAT_5620 or SCAT_p1089 or SCAT_p1459 | -
R07760 | H2O + trans-2-octadecenoyl-CoA(4-) <=> 3-hydroxyoctadecanoyl-CoA(4-) | intracellular | 4.2.1.-, 4.2.1.134, 4.2.1.17, 4.2.1.74 | - | -
R07761 | H(+) + NADPH + trans-2-octadecenoyl-CoA(4-) <=> stearoyl-CoA(4-) + NADP(+) | intracellular | 1.3.1.-, 1.3.1.38 | - | -
Stearoyl-CoA hydrolase | H2O + stearoyl-CoA(4-) <=> H(+) + CoA + stearate | intracellular | 3.1.2.2, 3.1.2.20 | SCAT_0869 or SCAT_1851 or SCAT_p1529 | -
R07950 | FAD + (6Z,9Z,12Z,15Z,18Z)-Tetracosapentaenoyl-CoA <=> FADH2 + (2E,6Z,9Z,12Z,15Z,18Z)-Tetracosahexa-2,6,9,12,15,18-enoyl-CoA | intracellular | 1.3.3.6 | SCAT_p1214 | -
R07951 | H2O + (2E,6Z,9Z,12Z,15Z,18Z)-Tetracosahexa-2,6,9,12,15,18-enoyl-CoA <=> (6Z,9Z,12Z,15Z,18Z)-3-Hydroxytetracosapenta-6,9,12,15,18-enoyl-CoA | intracellular | 4.2.1.- | SCAT_5103 | -
Palmitoyl-CoA hydrolase | H2O + palmitoyl-CoA <=> H(+) + palmitate + CoA | intracellular | 3.1.2.2, 3.1.2.22 | SCAT_0869 or SCAT_1851 or SCAT_p1529 or SCAT_0898 or SCAT_1259 or SCAT_1601 or SCAT_3468 or SCAT_4909 | -
R07934 | FAD + (6Z,9Z,12Z,15Z,18Z,21Z)-Tetracosahexaenoyl-CoA <=> FADH2 + (2E,6Z,9Z,12Z,15Z,18Z,21Z)-Tetracosahepta-2,6,9,12,15,18,21-enoyl- CoA | intracellular | 1.3.3.6 | SCAT_p1214 | -
R07935 | H2O + (2E,6Z,9Z,12Z,15Z,18Z,21Z)-Tetracosahepta-2,6,9,12,15,18,21-enoyl- CoA <=> (6Z,9Z,12Z,15Z,18Z,21Z)-3-Hydroxytetracosahexa-6,9,12,15,18,21- enoyl-CoA | intracellular | 4.2.1.-, 4.2.1.74 | SCAT_5103 | -

Subsystem: Biosynthesis of unsaturated fatty acids